One subsystem of Gut microbiome atlas model msp_1191c, a genome-scale metabolic model of Atopobium parvulum (metagenomic species pangenome msp_1191c): 4 reactions.
The model file names no subsystems; reactions are grouped by the subsystem or pathway that their identifiers have in BiGG, VMH, KEGG or MetaCyc, so a group may be only a fragment of its pathway.

reaction | equation | compartment | EC | gene rule | PMID
L-Tyrosine:2-oxoglutarate aminotransferase | 2-Oxoglutarate + L-Tyrosine <=> L-Glutamate + p-hydroxyphenylpyruvate | cytosol | 2.6.1.1, 2.6.1.1, 2.6.1.9, 2.6.1.5, 2.6.1.57, 2.6.1.9 | - | -
rxn03397 | S-Adenosyl-L-methionine + 2-Octaprenyl-6-methoxy-1,4-benzoquinone => S-Adenosyl-homocysteine + H+ + 2-Octaprenyl-3-methyl-6-methoxy-1,4-benzoquinone | cytosol | 2.1.1.- | - | -
rxn04674 | S-Adenosyl-L-methionine + Demethylphylloquinone => S-Adenosyl-homocysteine + H+ + Vitamin K1 | cytosol | 2.1.1.- | - | -
s-adenosylmethione:2-demethylmenaquinol methyltransferase | S-Adenosyl-L-methionine + H+ + 2dmmq7 => S-Adenosyl-homocysteine + mql7 | cytosol | 2.1.1.- | - | -

Subsystem: Ubiquinone and other terpenoid-quinone biosynthesis